iNovo_engineered_2022 (GLBRC/iNovo): Transport
Organism: an organism or community that the file does not name
72 reactions and 17 genes.
The model file names no subsystems; reactions are grouped by the subsystem or pathway that their identifiers have in BiGG, VMH, KEGG or MetaCyc, so a group may be only a fragment of its pathway.

1. HPV to VAL (A022)
   B-hydroxypropiovanillone [cytosol] → 2 Hydrogen [periplasm] + vanilloyl acetaldehyde [cytosol]
   Genes: unknown gene
   KEGG A022

2. Cytochrome c oxidase B/A (ETC3)
   cytochrome c, reduced [cytosol] + 4 H+ [cytosol] + 0.5 Oxygen [cytosol] ⇌ cytochrome c, oxidized [cytosol] + 4 Hydrogen [periplasm] + H2O [cytosol]
   Genes: not_added
   KEGG ETC3

3. Cytochrome c reductase E/B/A (ETC4)
   2 cytochrome c, oxidized [cytosol] + 4 H+ [cytosol] + Ubiquinone-8, reduced [cytosol] ⇌ 2 cytochrome c, reduced [cytosol] + 2 Hydrogen [periplasm] + Ubiquinone-8 [cytosol]
   Genes: not_added
   KEGG ETC4

4. Cytochrome c oxidase, cbb3-type (ETC5)
   2 H+ [cytosol] + Ubiquinone-8, reduced [cytosol] + cytochrome C, cbb3-type, oxidized [cytosol] ⇌ 2 Hydrogen [periplasm] + Ubiquinone-8 [cytosol] + cytochrome C, cbb3-type, reduceed [cytosol]
   Genes: not_added
   KEGG ETC5

5. Cytochrome bd reductase (ETC6)
   2 H+ [cytosol] + Ubiquinone-8, reduced [cytosol] + cytochrome bd, oxidized [cytosol] ⇌ 2 Hydrogen [periplasm] + Ubiquinone-8 [cytosol] + cytochrome bd, reduced [cytosol]
   Genes: not_added
   KEGG ETC6

6. Cytochrome bd oxidase (ETC7)
   2 H+ [cytosol] + 0.5 Oxygen [cytosol] + cytochrome bd, reduced [cytosol] ⇌ 2 Hydrogen [periplasm] + H2O [cytosol] + cytochrome bd, oxidized [cytosol]
   Genes: not_added
   KEGG ETC7

7. F-type ATPase (ETC8)
   ADP [cytosol] + Orthophosphate [cytosol] + 3 Hydrogen [periplasm] → ATP [cytosol] + 3 H+ [cytosol] + H2O [cytosol]
   Genes: not_added
   KEGG ETC8

8. hydrogen:ferredoxin oxidoreductase (R00019)
   2 reduced ferredoxin [periplasm] + 2 Hydrogen [periplasm] ⇌ dihydrogen [extracellular space] + 2 oxidized ferredoxin [periplasm]
   Genes: not_added
   KEGG R00019

9. ferredoxin transport1 (t0019)
   oxidized ferredoxin [periplasm] + ATP [cytosol] + H2O [cytosol] ⇌ Orthophosphate [cytosol] + ADP [cytosol] + oxidized ferredoxin [cytosol]
   Genes: not_added
   KEGG t0019

10. ferredoxin transport2 (t0020)
   oxidized ferredoxin [extracellular space] ⇌ oxidized ferredoxin [periplasm]
   Genes: not_added
   KEGG t0020

11. PCA transport (t0003)
   protocatechuic acid [extracellular space] + Hydrogen [periplasm] → H+ [cytosol] + protocatechuic acid [periplasm]
   Genes: not_added
   KEGG t0003

12. PCA transport (t0002)
   protocatechuic acid [periplasm] + ATP [cytosol] + H2O [cytosol] → Orthophosphate [cytosol] + ADP [cytosol] + protocatechuic acid [cytosol]
   Genes: not_added
   KEGG t0002

13. iron transport1 (t0010)
   Fe2+ [extracellular space] + Hydrogen [periplasm] ⇌ Fe2+ [periplasm] + Hydrogen [extracellular space]
   Genes: not_added
   KEGG t0010

14. iron transport2 (t0011)
   Fe2+ [periplasm] + ATP [cytosol] + H2O [cytosol] ⇌ Orthophosphate [cytosol] + ADP [cytosol] + Fe2+ [cytosol]
   Genes: not_added
   KEGG t0011

15. phosphate transport1 (t0014)
   Orthophosphate [extracellular space] + Hydrogen [extracellular space] ⇌ Hydrogen [periplasm] + Orthophosphate [cytosol]
   Genes: not_added
   KEGG t0014

16. hydrogen transport (t0018)
   Hydrogen [extracellular space] ⇌ Hydrogen [periplasm]
   Genes: not_added
   KEGG t0018

17. p-HBA transport (t0030)
   p-Hydroxybenzoic acid [extracellular space] + Hydrogen [periplasm] → H+ [cytosol] + p-Hydroxybenzoic acid [periplasm]
   Genes: not_added
   KEGG t0030

18. p-HBA transport (t0001)
   p-Hydroxybenzoic acid [periplasm] + ATP [cytosol] + H2O [cytosol] → Orthophosphate [cytosol] + ADP [cytosol] + p-Hydroxybenzoic acid [cytosol]
   Genes: not_added
   KEGG t0001

19. vanillic acid transport (t0031)
   vanillic acid [extracellular space] + Hydrogen [periplasm] → H+ [cytosol] + vanillic acid [periplasm]
   Genes: not_added
   KEGG t0031

20. vanillic acid transport (t0006)
   vanillic acid [periplasm] + ATP [cytosol] + H2O [cytosol] → Orthophosphate [cytosol] + ADP [cytosol] + vanillic acid [cytosol]
   Genes: not_added
   KEGG t0006

21. vanillin transport (t0032)
   Vanillin [extracellular space] + Hydrogen [periplasm] → H+ [cytosol] + Vanillin [periplasm]
   Genes: not_added
   KEGG t0032

22. vanillin transport (t0007)
   Vanillin [periplasm] + ATP [cytosol] + H2O [cytosol] → Orthophosphate [cytosol] + ADP [cytosol] + Vanillin [cytosol]
   Genes: not_added
   KEGG t0007

23. ferulate transport (t0033)
   ferulic acid [extracellular space] + Hydrogen [periplasm] → H+ [cytosol] + ferulic acid [periplasm]
   Genes: not_added
   KEGG t0033

24. ferulate transport (t0024)
   ferulic acid [periplasm] + ATP [cytosol] + H2O [cytosol] → Orthophosphate [cytosol] + ADP [cytosol] + ferulic acid [cytosol]
   Genes: not_added
   KEGG t0024

25. SA transport (t0035)
   syringic acid [extracellular space] + Hydrogen [periplasm] → H+ [cytosol] + syringic acid [periplasm]
   Genes: not_added
   KEGG t0035

26. SA transport (t0025)
   syringic acid [periplasm] + ATP [cytosol] + H2O [cytosol] → Orthophosphate [cytosol] + ADP [cytosol] + syringic acid [cytosol]
   Genes: not_added
   KEGG t0025

27. SR-GGE transport (t0036)
   exSR-GGE [extracellular space] + Hydrogen [periplasm] → H+ [cytosol] + SR-GGE [periplasm]
   Genes: not_added
   KEGG t0036

28. SR-GGE transport (t0026)
   SR-GGE [periplasm] + ATP [cytosol] + H2O [cytosol] → Orthophosphate [cytosol] + ADP [cytosol] + SR-GGE [cytosol]
   Genes: not_added
   KEGG t0026

29. SR-GGE transport (t0037)
   exRS-GGE [extracellular space] + Hydrogen [periplasm] → H+ [cytosol] + RS-GGE [periplasm]
   Genes: not_added
   KEGG t0037

30. SR-GGE transport (t0027)
   RS-GGE [periplasm] + ATP [cytosol] + H2O [cytosol] → Orthophosphate [cytosol] + ADP [cytosol] + RS-GGE [cytosol]
   Genes: not_added
   KEGG t0027

31. SR-GGE transport (t0038)
   exRR-GGE [extracellular space] + Hydrogen [periplasm] → H+ [cytosol] + RR-GGE [periplasm]
   Genes: not_added
   KEGG t0038

32. SR-GGE transport (t0028)
   RR-GGE [periplasm] + ATP [cytosol] + H2O [cytosol] → Orthophosphate [cytosol] + ADP [cytosol] + RR-GGE [cytosol]
   Genes: not_added
   KEGG t0028

33. SR-GGE transport (t0039)
   exSS-GGE [extracellular space] + Hydrogen [periplasm] → H+ [cytosol] + SS-GGE [periplasm]
   Genes: not_added
   KEGG t0039

34. SR-GGE transport (t0029)
   SS-GGE [periplasm] + ATP [cytosol] + H2O [cytosol] → Orthophosphate [cytosol] + ADP [cytosol] + SS-GGE [cytosol]
   Genes: not_added
   KEGG t0029

35. PDC export (t0041)
   2-pyrone-4,6-dicarboxylic acid [periplasm] + Hydrogen [periplasm] → H+ [cytosol] + 2-pyrone-4,6-dicarboxylic acid [extracellular space]
   Genes: not_added
   KEGG t0041

36. acetate transport (t0042)
   acetate [extracellular space] + Hydrogen [periplasm] ⇌ H+ [cytosol] + acetate [periplasm]
   Genes: not_added
   KEGG t0042

37. acetate transport (t0043)
   acetate [periplasm] + ATP [cytosol] + H2O [cytosol] ⇌ Orthophosphate [cytosol] + ADP [cytosol] + acetate [cytosol]
   Genes: not_added
   KEGG t0043

38. xylose transport (t0044)
   D-Xylose [extracellular space] + Hydrogen [extracellular space] ⇌ Hydrogen [periplasm] + D-Xylose [cytosol]
   Genes: not_added
   KEGG t0044

39. fructose transport (t0045)
   D-fructose [extracellular space] + Hydrogen [extracellular space] ⇌ Hydrogen [periplasm] + D-fructose [periplasm]
   Genes: not_added
   KEGG t0045

40. pyruvate transport (t0046)
   Pyruvate [extracellular space] + Hydrogen [extracellular space] ⇌ Hydrogen [periplasm] + Pyruvate [cytosol]
   Genes: not_added
   KEGG t0046

41. syringaldehyde transport (t0050)
   Syringaldehyde [extracellular space] + Hydrogen [periplasm] → H+ [cytosol] + Syringaldehyde [periplasm]
   Genes: not_added
   KEGG t0050

42. syringaldehyde transport (t0051)
   Syringaldehyde [periplasm] + ATP [cytosol] + H2O [cytosol] → Orthophosphate [cytosol] + ADP [cytosol] + Syringaldehyde [cytosol]
   Genes: not_added
   KEGG t0051

43. S-diketone transport (t0052)
   S-diketone [extracellular space] + Hydrogen [periplasm] → H+ [cytosol] + S-diketone [periplasm]
   Genes: not_added
   KEGG t0052

44. S-diketone transport (t0053)
   S-diketone [periplasm] + ATP [cytosol] + H2O [cytosol] → Orthophosphate [cytosol] + ADP [cytosol] + S-diketone [cytosol]
   Genes: not_added
   KEGG t0053

45. G-diketone transport (t0054)
   G-diketone [extracellular space] + Hydrogen [periplasm] → H+ [cytosol] + G-diketone [periplasm]
   Genes: not_added
   KEGG t0054

46. G-diketone transport (t0055)
   G-diketone [periplasm] + ATP [cytosol] + H2O [cytosol] → Orthophosphate [cytosol] + ADP [cytosol] + G-diketone [cytosol]
   Genes: not_added
   KEGG t0055

47. 4-hydroxybenzaldehyde transport (t0056)
   4-hydroxybenzaldehyde [extracellular space] + Hydrogen [periplasm] → H+ [cytosol] + 4-hydroxybenzaldehyde [periplasm]
   Genes: not_added
   KEGG t0056

48. 4-hydroxybenzaldehyde transport (t0057)
   4-hydroxybenzaldehyde [periplasm] + ATP [cytosol] + H2O [cytosol] → Orthophosphate [cytosol] + ADP [cytosol] + 4-hydroxybenzaldehyde [cytosol]
   Genes: not_added
   KEGG t0057

49. benzoic acid transport (t0058)
   benzoic acid [extracellular space] + Hydrogen [periplasm] → H+ [cytosol] + benzoic acid [periplasm]
   Genes: not_added
   KEGG t0058

50. benzoic acid transport (t0059)
   benzoic acid [periplasm] + ATP [cytosol] + H2O [cytosol] → Orthophosphate [cytosol] + ADP [cytosol] + benzoic acid [cytosol]
   Genes: not_added
   KEGG t0059

51. 4-hydroxybenzoic acid transport (t0060)
   4-Hydroxybenzoic acid [extracellular space] + Hydrogen [periplasm] → H+ [cytosol] + 4-Hydroxybenzoic acid [periplasm]
   Genes: not_added
   KEGG t0060

52. 4-hydroxybenzoic acid transport (t0061)
   4-Hydroxybenzoic acid [periplasm] + ATP [cytosol] + H2O [cytosol] → Orthophosphate [cytosol] + ADP [cytosol] + 4-Hydroxybenzoic acid [cytosol]
   Genes: not_added
   KEGG t0061

53. maltose transport (t0047)
   maltose [extracellular space] + Hydrogen [extracellular space] → Hydrogen [periplasm] + maltose [periplasm]
   Genes: not_added
   KEGG t0047

54. cellobiose transport (t0048)
   cellobiose [extracellular space] + Hydrogen [extracellular space] → Hydrogen [periplasm] + cellobiose [periplasm]
   Genes: not_added
   KEGG t0048

55. lactose transport (t0049)
   lactose [extracellular space] + Hydrogen [extracellular space] → Hydrogen [periplasm] + lactose [periplasm]
   Genes: not_added
   KEGG t0049

56. VAL to VAA (A021)
   vanilloyl acetaldehyde [cytosol] + H2O [periplasm] → vanilloyl acetic acid [cytosol] + 2 Hydrogen [periplasm]
   Genes: unknown gene
   KEGG A021

57. NADH dehydrogenase B/A (ubiquinone) (ETC1)
   5 H+ [cytosol] + NADH [cytosol] + Ubiquinone-8 [cytosol] → 4 Hydrogen [periplasm] + NAD+ [cytosol] + Ubiquinone-8, reduced [cytosol]
   Genes: not_added
   KEGG ETC1

58. NADH:ubiquinone oxidoreductase (R11945)
   NADH [cytosol] + Ubiquinone-8 [cytosol] + 5 H+ [cytosol] → NAD+ [cytosol] + 4 Hydrogen [periplasm] + Ubiquinone-8, reduced [cytosol]
   Genes: (SARO_RS11515 and SARO_RS11520 and SARO_RS11525 and SARO_RS11530 and SARO_RS11535 and SARO_RS11540 and SARO_RS11545 and SARO_RS11550 and SARO_RS11555 and SARO_RS11560 and SARO_RS11580 and SARO_RS11585 and SARO_RS11590 and SARO_RS11595 and SARO_RS20260) or SARO_RS15645
   KEGG R11945

59. water diffusion1 (t0004)
   H2O [extracellular space] ⇌ H2O [periplasm]
   Genes: not_added
   KEGG t0004

60. water diffusion2 (t0005)
   H2O [periplasm] ⇌ H2O [cytosol]
   Genes: not_added
   KEGG t0005

61. oxygen diffusion1 (t0008)
   Oxygen [extracellular space] ⇌ Oxygen [periplasm]
   Genes: not_added
   KEGG t0008

62. oxygen diffusion2 (t0009)
   Oxygen [periplasm] ⇌ Oxygen [cytosol]
   Genes: not_added
   KEGG t0009

63. ammonia transport1 (t0012)
   Ammonia [extracellular space] ⇌ Ammonia [periplasm]
   Genes: not_added
   KEGG t0012

64. ammonia transport2 (t0013)
   Ammonia [periplasm] ⇌ Ammonia [cytosol]
   Genes: not_added
   KEGG t0013

65. phosphate transport2 (t0015)
   Orthophosphate [periplasm] + ATP [cytosol] + H2O [cytosol] ⇌ ADP [cytosol] + 2 Orthophosphate [cytosol]
   Genes: not_added
   KEGG t0015

66. sulfate transport1 (t0016)
   Sulfate [extracellular space] ⇌ Sulfate [cytosol]
   Genes: not_added
   KEGG t0016

67. sulfate transport2 (t0017)
   Sulfate [periplasm] + ATP [cytosol] + H2O [cytosol] ⇌ ADP [cytosol] + Sulfate [cytosol] + Orthophosphate [cytosol]
   Genes: not_added
   KEGG t0017

68. Carbon dioxide diffusion1 (t0021)
   CO2 [cytosol] ⇌ CO2 [periplasm]
   Genes: not_added
   KEGG t0021

69. Carbon dioxide diffusion2 (t0022)
   CO2 [periplasm] → CO2 [extracellular space]
   Genes: not_added
   KEGG t0022

70. glucose transport1 (t0023)
   D-glucose [extracellular space] ⇌ D-glucose [periplasm]
   Genes: not_added
   KEGG t0023

71. methanol transport (t0034)
   methanol [periplasm] ⇌ Methanol [cytosol]
   Genes: none (spontaneous)
   KEGG t0034

72. PDC export (t0040)
   2-pyrone-4,6-dicarboxylic acid [cytosol] + ATP [cytosol] + H2O [cytosol] → Orthophosphate [cytosol] + ADP [cytosol] + 2-pyrone-4,6-dicarboxylic acid [periplasm]
   Genes: not_added
   KEGG t0040

Genes: not_added, SARO_RS11515, SARO_RS11520, SARO_RS11525, SARO_RS11530, SARO_RS11535, SARO_RS11540, SARO_RS11545, SARO_RS11550, SARO_RS11555, SARO_RS11560, SARO_RS11580, SARO_RS11585, SARO_RS11590, SARO_RS11595, SARO_RS20260, SARO_RS15645